# 2-Oxocarboxylic acid metabolism - Paraburkholderia dioscoreae
KEGG pathway pdio01210
Organism: Paraburkholderia dioscoreae (Prokaryotes > Bacteria > Betaproteobacteria > Paraburkholderia)
Genes are placed on KEGG's reference pathway by orthology. The organism may not use every step.
Class: Pathway map

2-Oxocarboxylic acids, also called 2-oxo acids and alpha-keto acids, are the most elementary set of metabolites that includes pyruvate (2-oxopropanoate), 2-oxobutanoate, oxaloacetate (2-oxosuccinate) and 2-oxoglutarate. This diagram illustrates the architecture of chain extension and modification reaction modules for 2-oxocarboxylic acids. The chain extension module RM001 is a tricarboxylic pathway where acetyl-CoA derived carbon is used to extend the chain length by one. The chain modification modules RM002 (including RM032) and RM033, together with a reductive amination step (RC00006 or RC00036), generate basic and branched-chain amino acids, respectively. The modification module RM030 is used in the biosynthesis of glucosinolates, a class of plant secondary metabolites, for conversion to oxime followed by addition of thio-glucose moiety. Furthermore, the chain extension from 2-oxoadipate to 2-oxosuberate is followed by coenzyme B biosynthesis in methonogenic archaea.

Valine/isoleucine biosynthesis, pyruvate => valine / 2-oxobutanoate => isoleucine (module M00019, complete in this genome):
1) Pyruvate => (S)-2-Acetolactate. (S)-2-Acetolactate + CO2 <=> 2 Pyruvate (R00226, EC 2.2.1.6). Catalysed by acetolactate synthase I/II/III large subunit: PDMSB3_1227, ilvI (PDMSB3_1301), PDMSB3_3299.1, PDMSB3_4284; acetolactate synthase I/III small subunit: ilvH (PDMSB3_1302).
2) (S)-2-Acetolactate <=> 3-Hydroxy-3-methyl-2-oxobutanoic acid (R05071, EC 1.1.1.86). Catalysed by ketol-acid reductoisomerase: ilvC (PDMSB3_0997), ilvC (PDMSB3_1303).
3) 3-Hydroxy-3-methyl-2-oxobutanoic acid => (R)-2,3-Dihydroxy-3-methylbutanoate. (R)-2,3-Dihydroxy-3-methylbutanoate + NADP+ <=> 3-Hydroxy-3-methyl-2-oxobutanoic acid + NADPH + H+ (R04440, EC 1.1.1.86). Catalysed by ketol-acid reductoisomerase: ilvC.
* Alternative to steps 2-3: (S)-2-Acetolactate => (R)-2,3-Dihydroxy-3-methylbutanoate. (R)-2,3-Dihydroxy-3-methylbutanoate + NADP+ <=> (S)-2-Acetolactate + NADPH + H+ (R04439, EC 1.1.1.86). Catalysed by ketol-acid reductoisomerase: ilvC.
4) (R)-2,3-Dihydroxy-3-methylbutanoate => 3-Methyl-2-oxobutanoic acid. (R)-2,3-Dihydroxy-3-methylbutanoate <=> 3-Methyl-2-oxobutanoic acid + H2O (R04441, EC 4.2.1.9). Catalysed by dihydroxy-acid dehydratase: ilvD (PDMSB3_0391.1), ilvD (PDMSB3_0866), ilvD (PDMSB3_1584.1).
5) 3-Methyl-2-oxobutanoic acid <=> L-Valine. L-Valine + 2-Oxoglutarate <=> 3-Methyl-2-oxobutanoic acid + L-Glutamate (R01214, EC 2.6.1.42). Catalysed by branched-chain amino acid aminotransferase: ilvE (PDMSB3_3087.1), ilvE (PDMSB3_3685).
6) New starting compound: 2-Oxobutanoate => (S)-2-Aceto-2-hydroxybutanoate. Pyruvate + 2-Oxobutanoate <=> (S)-2-Aceto-2-hydroxybutanoate + CO2 (R08648, EC 2.2.1.6). Catalysed by acetolactate synthase I/II/III large subunit: PDMSB3_1227, ilvI, PDMSB3_3299.1, PDMSB3_4284; acetolactate synthase I/III small subunit: ilvH.
7) (S)-2-Aceto-2-hydroxybutanoate <=> (R)-3-Hydroxy-3-methyl-2-oxopentanoate (R05069, EC 1.1.1.86). Catalysed by ketol-acid reductoisomerase: ilvC.
8) (R)-3-Hydroxy-3-methyl-2-oxopentanoate => (R)-2,3-Dihydroxy-3-methylpentanoate. (R)-2,3-Dihydroxy-3-methylpentanoate + NADP+ <=> (R)-3-Hydroxy-3-methyl-2-oxopentanoate + NADPH + H+ (R05068, EC 1.1.1.86). Catalysed by ketol-acid reductoisomerase: ilvC.
9) (R)-2,3-Dihydroxy-3-methylpentanoate => (S)-3-Methyl-2-oxopentanoic acid. (R)-2,3-Dihydroxy-3-methylpentanoate <=> (S)-3-Methyl-2-oxopentanoic acid + H2O (R05070, EC 4.2.1.9). Catalysed by dihydroxy-acid dehydratase: ilvD.
10) (S)-3-Methyl-2-oxopentanoic acid <=> L-Isoleucine. L-Isoleucine + 2-Oxoglutarate <=> (S)-3-Methyl-2-oxopentanoic acid + L-Glutamate (R02199, EC 2.6.1.42). Catalysed by branched-chain amino acid aminotransferase: ilvE.

Citrate cycle, first carbon oxidation, oxaloacetate => 2-oxoglutarate (module M00010, complete in this genome):
1) Oxaloacetate + Acetyl-CoA => Citrate. Citrate + CoA <=> Acetyl-CoA + H2O + Oxaloacetate (R00351, EC 2.3.3.1, 2.3.3.5). Catalysed by citrate synthase: gltA (PDMSB3_0161.1), gltA (PDMSB3_1968.1), PDMSB3_3581; 2-methylcitrate synthase: prpC (PDMSB3_0149.1), prpC (PDMSB3_0792.1).
2) Citrate => Isocitrate. Citrate <=> cis-Aconitate + H2O (R01325, EC 4.2.1.3). Catalysed by aconitate hydratase: acnA (PDMSB3_0146.1); aconitate hydratase 2 / 2-methylisocitrate dehydratase: acnB (PDMSB3_1574.1). Then: Isocitrate <=> cis-Aconitate + H2O (R01900, EC 4.2.1.3). Catalysed by aconitate hydratase: acnA; aconitate hydratase 2 / 2-methylisocitrate dehydratase: acnB. Alternatively: Citrate <=> Isocitrate (R01324, EC 4.2.1.3). Catalysed by aconitate hydratase: acnA; aconitate hydratase 2 / 2-methylisocitrate dehydratase: acnB.
3) Isocitrate => 2-Oxoglutarate. Isocitrate + NADP+ <=> Oxalosuccinate + NADPH + H+ (R01899, EC 1.1.1.42). Catalysed by isocitrate dehydrogenase: icd (PDMSB3_2875.1), icd (PDMSB3_3566). Then: Oxalosuccinate <=> 2-Oxoglutarate + CO2 (R00268, EC 1.1.1.42). Catalysed by isocitrate dehydrogenase: icd. Alternatively: Isocitrate + NADP+ <=> 2-Oxoglutarate + CO2 + NADPH + H+ (R00267, EC 1.1.1.42). Catalysed by isocitrate dehydrogenase: icd.

Ornithine biosynthesis, glutamate => ornithine (module M00028, complete in this genome):
1) L-Glutamate => N-Acetyl-L-glutamate. Acetyl-CoA + L-Glutamate <=> CoA + N-Acetyl-L-glutamate (R00259, EC 2.3.1.1). Catalysed by glutamate N-acetyltransferase / amino-acid N-acetyltransferase: argJ (PDMSB3_3879); amino-acid N-acetyltransferase: argA (PDMSB3_2912).
2) N-Acetyl-L-glutamate => N-Acetyl-L-glutamate 5-phosphate. ATP + N-Acetyl-L-glutamate <=> ADP + N-Acetyl-L-glutamate 5-phosphate (R02649, EC 2.7.2.8). Catalysed by acetylglutamate kinase: argB (PDMSB3_0136).
3) N-Acetyl-L-glutamate 5-phosphate => N-Acetyl-L-glutamate 5-semialdehyde. N-Acetyl-L-glutamate 5-semialdehyde + Orthophosphate + NADP+ <=> N-Acetyl-L-glutamate 5-phosphate + NADPH + H+ (R03443, EC 1.2.1.38). Catalysed by N-acetyl-gamma-glutamyl-phosphate reductase: argC (PDMSB3_4127).
4) N-Acetyl-L-glutamate 5-semialdehyde => N-Acetylornithine. N-Acetylornithine + 2-Oxoglutarate <=> N-Acetyl-L-glutamate 5-semialdehyde + L-Glutamate (R02283, EC 2.6.1.11). Catalysed by acetylornithine/N-succinyldiaminopimelate aminotransferase: argD (PDMSB3_3536).
5) N-Acetylornithine => L-Ornithine. N-Acetylornithine + H2O <=> Acetate + L-Ornithine (R00669, EC 3.5.1.16). Catalysed by acetylornithine deacetylase: PDMSB3_0915, PDMSB3_1981, PDMSB3_2014.1. Alternatively: N-Acetylornithine + L-Glutamate <=> L-Ornithine + N-Acetyl-L-glutamate (R02282, EC 2.3.1.35). Catalysed by glutamate N-acetyltransferase / amino-acid N-acetyltransferase: argJ.

Leucine biosynthesis, 2-oxoisovalerate => 2-oxoisocaproate (module M00432, complete in this genome):
1) 3-Methyl-2-oxobutanoic acid + Acetyl-CoA => alpha-Isopropylmalate. alpha-Isopropylmalate + CoA <=> Acetyl-CoA + 3-Methyl-2-oxobutanoic acid + H2O (R01213, EC 2.3.3.13). Catalysed by 2-isopropylmalate synthase: leuA (PDMSB3_1307), leuA (PDMSB3_2998).
2) alpha-Isopropylmalate => (2R,3S)-3-Isopropylmalate. alpha-Isopropylmalate <=> 2-Isopropylmaleate + H2O (R03968, EC 4.2.1.33). Catalysed by 3-isopropylmalate/(R)-2-methylmalate dehydratase large subunit: leuC (PDMSB3_0163.1), leuC (PDMSB3_2962.1); 3-isopropylmalate/(R)-2-methylmalate dehydratase small subunit: leuD (PDMSB3_0165.1), leuD (PDMSB3_2961.1). Then: (2R,3S)-3-Isopropylmalate <=> 2-Isopropylmaleate + H2O (R04001, EC 4.2.1.33). Catalysed by 3-isopropylmalate/(R)-2-methylmalate dehydratase large subunit: leuC; 3-isopropylmalate/(R)-2-methylmalate dehydratase small subunit: leuD.
3) (2R,3S)-3-Isopropylmalate => 4-Methyl-2-oxopentanoate. (2R,3S)-3-Isopropylmalate + NAD+ <=> (2S)-2-Isopropyl-3-oxosuccinate + NADH + H+ (R04426, EC 1.1.1.85). Catalysed by 3-isopropylmalate dehydrogenase: leuB (PDMSB3_0166.1). Then: 4-Methyl-2-oxopentanoate + CO2 <=> (2S)-2-Isopropyl-3-oxosuccinate (R01652). Non-enzymatic.

Isoleucine biosynthesis, pyruvate => 2-oxobutanoate (module M00535, partly present):
1) Pyruvate => (R)-2-Methylmalate. Reaction R07399. No gene is listed for this step.
2) (R)-2-Methylmalate => 2-Methylmaleate. (R)-2-Methylmalate <=> 2-Methylmaleate + H2O (R03896, EC 4.2.1.35). Catalysed by 3-isopropylmalate/(R)-2-methylmalate dehydratase large subunit: leuC; 3-isopropylmalate/(R)-2-methylmalate dehydratase small subunit: leuD.
3) 2-Methylmaleate => D-erythro-3-Methylmalate. 2-Methylmaleate + H2O <=> D-erythro-3-Methylmalate (R03898, EC 4.2.1.35). Catalysed by 3-isopropylmalate/(R)-2-methylmalate dehydratase large subunit: leuC; 3-isopropylmalate/(R)-2-methylmalate dehydratase small subunit: leuD.
4) D-erythro-3-Methylmalate => 2-Oxobutanoate. 2-Oxobutanoate + CO2 + NADH + H+ <=> D-erythro-3-Methylmalate + NAD+ (R00994, EC 1.1.1.85). Catalysed by 3-isopropylmalate dehydrogenase: leuB.

Further reactions:
* L-Aspartate => 4-Phospho-L-aspartate. ATP + L-Aspartate <=> ADP + 4-Phospho-L-aspartate (R00480, EC 2.7.2.4). Catalysed by aspartate kinase: lysC (PDMSB3_2654).
* 4-Phospho-L-aspartate => L-Aspartate 4-semialdehyde. L-Aspartate 4-semialdehyde + Orthophosphate + NADP+ <=> 4-Phospho-L-aspartate + NADPH + H+ (R02291, EC 1.2.1.11). Catalysed by aspartate-semialdehyde dehydrogenase: asd (PDMSB3_0167.1).
* 2-Oxoglutarate <=> L-Glutamate. L-Alanine + 2-Oxoglutarate <=> Pyruvate + L-Glutamate (R00258, EC 2.6.1.2). Catalysed by alanine-synthesizing transaminase: yfbQ (PDMSB3_1910).
* 2-Oxoglutarate => Succinyl-CoA. 2-Oxoglutarate + CoA + NAD+ <=> Succinyl-CoA + CO2 + NADH + H+ (R08549, EC 1.2.1.105). Catalysed by 2-oxoglutarate dehydrogenase E1 component: sucA (PDMSB3_1703); dihydrolipoyl dehydrogenase: odhL (PDMSB3_1705), lpd (PDMSB3_2810.1), PDMSB3_2876; 2-oxoglutarate dehydrogenase E2 component (dihydrolipoamide succinyltransferase): sucB (PDMSB3_1704).
* 2-Oxoadipate => Glutaryl-CoA. 2-Oxoadipate + CoA + NAD+ <=> Glutaryl-CoA + CO2 + NADH + H+ (R01933, EC 1.2.1.-). Catalysed by dihydrolipoyl dehydrogenase: odhL, lpd, PDMSB3_2876; 2-oxoglutarate dehydrogenase E2 component (dihydrolipoamide succinyltransferase): sucB.
* 2-Oxoadipate <=> L-2-Aminoadipate. L-2-Aminoadipate + 2-Oxoglutarate <=> 2-Oxoadipate + L-Glutamate (R01939, EC 2.6.1.39). Catalysed by 2-aminoadipate transaminase: PDMSB3_0496.1, PDMSB3_1188.
* Pyruvate => Acetyl-CoA. Pyruvate + CoA + NAD+ <=> Acetyl-CoA + CO2 + NADH + H+ (R00209, EC 1.2.1.104). Catalysed by pyruvate dehydrogenase E1 component: aceE (PDMSB3_2878), aceE (PDMSB3_4374); dihydrolipoyl dehydrogenase: odhL, lpd, PDMSB3_2876; pyruvate dehydrogenase E2 component (dihydrolipoyllysine-residue acetyltransferase): aceF (PDMSB3_2877), acoC (PDMSB3_3136.1).
* 3-Methyl-2-oxobutanoic acid => 2-Methylpropanoyl-CoA. 3-Methyl-2-oxobutanoic acid + CoA + NAD+ <=> 2-Methylpropanoyl-CoA + CO2 + NADH + H+ (R01210, EC 1.2.1.25). Catalysed by dihydrolipoyl dehydrogenase: odhL, lpd, PDMSB3_2876.
* 2-Oxobutanoate <=> (S)-2-Aminobutanoate. (S)-2-Aminobutanoate + 2-Oxoglutarate <=> 2-Oxobutanoate + L-Glutamate (R10991, EC 2.6.1.42). Catalysed by branched-chain amino acid aminotransferase: ilvE.
* (S)-3-Methyl-2-oxopentanoic acid => (S)-2-Methylbutanoyl-CoA. (S)-3-Methyl-2-oxopentanoic acid + CoA + NAD+ <=> (S)-2-Methylbutanoyl-CoA + CO2 + NADH + H+ (R03171, EC 1.2.1.25). Catalysed by dihydrolipoyl dehydrogenase: odhL, lpd, PDMSB3_2876.
* alpha-Isopropylmalate => (2R,3S)-3-Isopropylmalate. (2R,3S)-3-Isopropylmalate <=> alpha-Isopropylmalate (R10170, EC 4.2.1.33). Catalysed by 3-isopropylmalate/(R)-2-methylmalate dehydratase large subunit: leuC; 3-isopropylmalate/(R)-2-methylmalate dehydratase small subunit: leuD.
* (2R,3S)-3-Isopropylmalate => 4-Methyl-2-oxopentanoate. (2R,3S)-3-Isopropylmalate + NAD+ <=> 4-Methyl-2-oxopentanoate + CO2 + NADH + H+ (R10052, EC 1.1.1.85). Catalysed by 3-isopropylmalate dehydrogenase: leuB.
* 4-Methyl-2-oxopentanoate <=> L-Leucine. L-Leucine + 2-Oxoglutarate <=> 4-Methyl-2-oxopentanoate + L-Glutamate (R01090, EC 2.6.1.42). Catalysed by branched-chain amino acid aminotransferase: ilvE.
* 4-Methyl-2-oxopentanoate => 3-Methylbutanoyl-CoA. 4-Methyl-2-oxopentanoate + CoA + NAD+ <=> 3-Methylbutanoyl-CoA + CO2 + NADH + H+ (R01651, EC 1.2.1.25). Catalysed by dihydrolipoyl dehydrogenase: odhL, lpd, PDMSB3_2876.
* L-Alanine <=> Pyruvate. L-Alanine + Glyoxylate <=> Pyruvate + Glycine (R00369, EC 2.6.1.44, 2.6.1.-). Catalysed by alanine-glyoxylate transaminase / serine-glyoxylate transaminase / serine-pyruvate transaminase: sgaA (PDMSB3_0039.1); 2-aminoadipate transaminase: PDMSB3_0496.1, PDMSB3_1188.
* 2-(2'-Methylthio)ethylmalic acid <=> 3-(2'-Methylthio)ethylmalic acid (R08620, EC 4.2.1.170). Catalysed by 3-isopropylmalate/(R)-2-methylmalate dehydratase large subunit: leuC.
* Links 2-Oxo-5-methylthiopentanoic acid and Homomethionine. 2-Oxo-5-methylthiopentanoic acid + L-Amino acid <=> Homomethionine + 2-Oxo acid (R08622, EC 2.6.1.-). Catalysed by branched-chain amino acid aminotransferase: ilvE.
* 2-(3'-Methylthio)propylmalic acid <=> 3-(3'-Methylthio)propylmalic acid (R08624, EC 4.2.1.170). Catalysed by 3-isopropylmalate/(R)-2-methylmalate dehydratase large subunit: leuC.
* Links 2-Oxo-6-methylthiohexanoic acid and Dihomomethionine. 2-Oxo-6-methylthiohexanoic acid + L-Amino acid <=> Dihomomethionine + 2-Oxo acid (R08626, EC 2.6.1.-). Catalysed by branched-chain amino acid aminotransferase: ilvE.
* 2-(4'-Methylthio)butylmalic acid <=> 3-(4'-Methylthio)butylmalic acid (R08628, EC 4.2.1.170). Catalysed by 3-isopropylmalate/(R)-2-methylmalate dehydratase large subunit: leuC.
* 2-(5'-Methylthio)pentylmalic acid <=> 3-(5'-Methylthio)pentylmalic acid (R08634, EC 4.2.1.170). Catalysed by 3-isopropylmalate/(R)-2-methylmalate dehydratase large subunit: leuC.
* 2-(6'-Methylthio)hexylmalic acid <=> 3-(6'-Methylthio)hexylmalic acid (R08641, EC 4.2.1.170). Catalysed by 3-isopropylmalate/(R)-2-methylmalate dehydratase large subunit: leuC.
* 2-(7'-Methylthio)heptylmalic acid <=> 3-(7'-Methylthio)heptylmalic acid (R08645, EC 4.2.1.170). Catalysed by 3-isopropylmalate/(R)-2-methylmalate dehydratase large subunit: leuC.

Modules complete in this genome:
* Valine/isoleucine biosynthesis, pyruvate => valine / 2-oxobutanoate => isoleucine (M00019)
* Ornithine biosynthesis, glutamate => ornithine (M00028)
* Citrate cycle, first carbon oxidation, oxaloacetate => 2-oxoglutarate (M00010)
* Citrate cycle, second carbon oxidation, 2-oxoglutarate => oxaloacetate (M00011)
* Leucine biosynthesis, 2-oxoisovalerate => 2-oxoisocaproate (M00432)
* Pyruvate oxidation, pyruvate => acetyl-CoA (M00307)
